De Novo Triacylglycerol Biosynthesis TG(16:1(9Z)/24:0/20:4(8Z,11Z,14Z,17Z)) (SMP0154503, PW156172)

Organism: Bos taurus
Category: Metabolite Pathway / Metabolic
Propagated by homology from SMP0021296

Summary
A triglyceride (TG, triacylglycerol, TAG, or triacylglyceride) is an ester derived from glycerol and three fatty acids. Triglycerides are the main constituents of body fat in humans and other animals, as well as vegetable fat. They are also present in the blood to enable the bidirectional transference of adipose fat and blood glucose from the liver, and are a major component of human skin oils. (Wikipedia) De novo biosynthesis of triglycerides is also known as the phosphatidic acid pathway, and it is mainly associated with the liver and adipose tissue. All membrane-localized enzymes are coloured dark green in the image. First, dihydroxyacetone phosphate (or glycerone phosphate) from glycolysis is used by the cytosolic enzyme glycerol-3-phosphate dehydrogenase [NAD(+)] to synthesize sn-glycerol 3-phosphate. Second, the mitochondrial outer membrane enzyme glycerol-3-phosphate acyltransferase esterifies an acyl-group to the sn-1 position of sn-glycerol 3-phosphate to form 1-acyl-sn-glycerol 3-phosphate (lysophosphatidic acid or LPA). The next three steps are localized to the endoplasmic reticulum membrane. The enzyme 1-acyl-sn-glycerol-3-phosphate acyltransferase converts LPA into phosphatidic acid (1,2-diacyl-sn-glycerol 3-phosphate) by esterifying an acyl-group to the sn-2 position of the glycerol backbone. Next, magnesium-dependent phosphatidate phosphatase catalyzes the conversion of phosphatidic acid into diacylglycerol. Last, the enzyme diacylglycerol O-acyltransferase synthesizes triacylglycerol from diacylglycerol and a fatty acyl-CoA.

Reactions among these elements
1. Dihydroxyacetone phosphate + NADH => Glycerol 3-phosphate + NAD; enzyme: Glycerol-3-phosphate dehydrogenase [NAD(+)], cytoplasmic (GPD1)
2. Palmitoleyl-CoA + Glycerol 3-phosphate => Coenzyme A + LysoPA(16:1(9Z)/0:0); enzyme: Glycerol-3-phosphate acyltransferase (GNPAT), glycerol-3-phosphate acyltransferase
3. LysoPA(16:1(9Z)/0:0) + Tetracosanoyl-CoA   => Coenzyme A + PA(16:1(9Z)/24:0); enzyme: 1-Acyl-sn-glycerol-3-phosphate acyltransferase (AGPAT1)
4. PA(16:1(9Z)/24:0) + Water => DG(16:1(9Z)/24:0/0:0) + Phosphate; enzyme: Phosphatidate phosphatase
5. DG(16:1(9Z)/24:0/0:0) + Eicosatetraenoyl-CoA => TG(16:1(9Z)/24:0/20:4(8Z,11Z,14Z,17Z)) + Coenzyme A; enzyme: Diacylglycerol O-acyltransferase

Proteins
Glycerol-3-phosphate dehydrogenase [NAD(+)], cytoplasmic (GPD1, Q5EA88)

Metabolites
Coenzyme A; DG(16:1(9Z)/24:0/0:0); Dihydroxyacetone phosphate; Eicosatetraenoyl-CoA; Glycerol 3-phosphate; Hydrogen Ion; LysoPA(16:1(9Z)/0:0); NAD; NADH; PA(16:1(9Z)/24:0); Palmitoleyl-CoA; Phosphate; Tetracosanoyl-CoA  ; TG(16:1(9Z)/24:0/20:4(8Z,11Z,14Z,17Z)); Water

References
PMID 16305752, PMID 16276094, PMID 11860120, PMID 19393038, PMID 11827942, PMID 12077321